# Cardiolipin Biosynthesis CL(16:0/16:0/16:1(9Z)/18:1(11Z)) (SMP0077164, PW078180)

Organism: Bos taurus
Category: Metabolite Pathway / Metabolic
Propagated by homology from SMP0026967

## Summary
Cardiolipin (CL) is an important component of the inner mitochondrial membrane where it constitutes about 20% of the total lipid composition. It is essential for the optimal function of numerous enzymes that are involved in mitochondrial energy metabolism. (Wikipedia) Cardiolipin biosynthesis occurs mainly in the mitochondria, but there also exists an alternative synthesis route for CDP-diacylglycerol that takes place in the endoplasmic reticulum. This second route may supplement this pathway. All membrane-localized enzymes are coloured dark green in the image. First, dihydroxyacetone phosphate (or glycerone phosphate) from glycolysis is used by the cytosolic enzyme glycerol-3-phosphate dehydrogenase [NAD(+)] to synthesize sn-glycerol 3-phosphate. Second, the mitochondrial outer membrane enzyme glycerol-3-phosphate acyltransferase esterifies an acyl-group to the sn-1 position of sn-glycerol 3-phosphate to form 1-acyl-sn-glycerol 3-phosphate (lysophosphatidic acid or LPA). Third, the enzyme 1-acyl-sn-glycerol-3-phosphate acyltransferase converts LPA into phosphatidic acid (PA or 1,2-diacyl-sn-glycerol 3-phosphate) by esterifying an acyl-group to the sn-2 position of the glycerol backbone. PA is then transferred to the inner mitochondrial membrane to continue cardiolipin synthesis. Fourth, magnesium-dependent phosphatidate cytidylyltransferase catalyzes the conversion of PA into CDP-diacylglycerol. Fifth, CDP-diacylglycerol--glycerol-3-phosphate 3-phosphatidyltransferase synthesizes phosphatidylglycerophosphate (PGP). Sixth, phosphatidylglycerophosphatase and protein-tyrosine phosphatase dephosphorylates PGP to form phosphatidylglycerol (PG). Last, cardiolipin synthase catalyzes the synthesis of cardiolipin by transferring a phosphatidyl group from a second CDP-diacylglycerol to PG. It requires a divalent metal cation cofactor.

## Proteins
Glycerol-3-phosphate dehydrogenase [NAD(+)], cytoplasmic (GPD1, Q5EA88); Phosphatidate cytidylyltransferase 2 (CDS2, A0JNC1); Dihydroxyacetone phosphate acyltransferase (GNPAT, A4IF87); CDP-diacylglycerol--glycerol-3-phosphate 3-phosphatidyltransferase, mitochondrial (PGS1, Q2KJ28); CRLS1 protein (CRLS1, A5PJS7); Protein tyrosine phosphatase, mitochondrial 1 (PTPMT1, Q2NKZ7); 1-acyl-sn-glycerol-3-phosphate acyltransferase delta (AGPAT4, Q5E9R2)

## Metabolites
CDP-DG(16:0/16:0); CDP-DG(16:1(9Z)/18:1(11Z)); CL(16:0/16:0/16:1(9Z)/18:1(11Z)); Coenzyme A; Cytidine monophosphate; Cytidine triphosphate; Dihydroxyacetone phosphate; Glycerol 3-phosphate; Hydrogen Ion; LPA(16:0/0:0); NAD; NADH; PA(16:0/16:0); PG(16:0/16:0); PGP(16:0/16:0); Palmityl-CoA; Phosphate; Pyrophosphate; Water

## Reactions and transport
1. NADH + Dihydroxyacetone phosphate + Hydrogen Ion => NAD + Glycerol 3-phosphate; catalyst: Glycerol-3-phosphate dehydrogenase [NAD(+)], cytoplasmic (GPD1)
2. Palmityl-CoA + Glycerol 3-phosphate => Coenzyme A + LPA(16:0/0:0); catalyst: Dihydroxyacetone phosphate acyltransferase (GNPAT)
3. Palmityl-CoA + LPA(16:0/0:0) => Coenzyme A + PA(16:0/16:0); catalyst: 1-acyl-sn-glycerol-3-phosphate acyltransferase delta (AGPAT4)
4. Transport: PA(16:0/16:0) [Mitochondrial Outer Membrane] => PA(16:0/16:0) [Mitochondrial Inner Membrane]
5. Cytidine triphosphate + PA(16:0/16:0) => Pyrophosphate + CDP-DG(16:0/16:0); catalyst: Phosphatidate cytidylyltransferase 2 (CDS2); EC 2.7.7.41
6. Glycerol 3-phosphate + CDP-DG(16:0/16:0) => Cytidine monophosphate + PGP(16:0/16:0); catalyst: CDP-diacylglycerol--glycerol-3-phosphate 3-phosphatidyltransferase, mitochondrial (PGS1); EC 2.7.8.5
7. Water + PGP(16:0/16:0) => PG(16:0/16:0) + Phosphate; catalyst: Protein tyrosine phosphatase, mitochondrial 1 (PTPMT1)
8. PG(16:0/16:0) + CDP-DG(16:1(9Z)/18:1(11Z)) => Cytidine monophosphate + CL(16:0/16:0/16:1(9Z)/18:1(11Z)); catalyst: CRLS1 protein (CRLS1)

## Linked pathways
Glycolysis via Dihydroxyacetone phosphate

## References
PMID 22409430, PMID 16305752, PMID 19393038